Selenocompound metabolism in Escherichia coli O45:K1 (strain S88 / ExPEC)
Subsystem of Path2Models BMID000000141772, a genome-scale metabolic model of Escherichia coli O45:K1 (strain S88 / ExPEC). It holds 13 reactions and 26 genes.
The model assigns no subsystems; reactions are grouped by the KEGG pathway of their KEGG reaction, so a group may be only a fragment of its pathway. Arrows are two-way because the pipeline did not curate directions.

1. Hydrogen selenide:NADP+ oxidoreductase, EC 1.8.1.2, 1.8.1.9
   2 H(+) + 3 H2O + 3 NADP(+) + hydrogen selenide <-> 5 H(+) + selenous acid + 3 NADPH  (intracellular)
   Genes: ECS88_0917

2. selenite:reduced acceptor oxidoreductase, EC 1.97.1.9
   selenic acid + AH2 <-> selenous acid + H2O + an oxidized electron acceptor  (intracellular)
   Genes: ECS88_1632 or ECS88_1633 or ECS88_3157 or ECS88_3159 or ECS88_3160

3. L-selenocysteine selenide-lyase (L-alanine-forming), EC 4.4.1.16
   H(+) + L-alanine zwitterion + an oxidized electron acceptor + hydrogen selenide <-> AH2 + L-selenocysteine zwitterion  (intracellular)
   Genes: ECS88_1730 or MetaCyc_GJWP_1727_MONOMER

4. O-phosphorylhomoserine:selenocysteine Se-(3-amino-3-carboxypropyl)transferase, EC 2.5.1.-, 2.5.1.48
   H(+) + O-phosphonato-L-homoserine(2-) + L-selenocysteine zwitterion <-> H(+) + L-selenocystathionine + phosphate  (intracellular)
   Genes: ECS88_4390

5. O4-succinyl-L-homoserine:L-selenocysteine Se-(3-amino-3-carboxypropyl)transferase, EC 2.5.1.48
   H(+) + L-selenocystathionine + succinate(2-) <-> L-selenocysteine zwitterion + O-succinyl-L-homoserinate(1-)  (intracellular)
   Genes: ECS88_4390

6. Selenocystathionine L-homocysteine-lyase (deaminating), EC 4.4.1.8
   2 H(+) + NH4(+) + pyruvate + selenohomocysteine <-> 2 H(+) + L-selenocystathionine + H2O  (intracellular)
   Genes: ECS88_1669 or ECS88_3109 or ECS88_3388 or MetaCyc_GJWP_1668_MONOMER or MetaCyc_GJWP_3375_MONOMER

7. ATP:selenide, water phosphotransferase, EC 2.7.9.3
   H2O + ATP + hydrogen selenide <-> H(+) + selenophosphate + AMP + phosphate  (intracellular)
   Genes: ECS88_1814 or MetaCyc_GJWP_1813_MONOMER

8. selenophosphate:L-seryl-tRNASec selenium transferase, EC 2.9.1.1
   H(+) + phosphate + L-selenocysteinyl-tRNA(Sec) <-> selenophosphate + L-seryl-tRNA(Sec)  (intracellular)
   Genes: ECS88_4008 or MetaCyc_GJWP_3994_MONOMER

9. ATP:selenate adenylyltransferase, EC 2.7.7.4
   2 H(+) + selenic acid + ATP <-> 2 H(+) + diphosphate(3-) + adenosine 5'-phosphoselenate  (intracellular)
   Genes: ECS88_3022 or ECS88_3023 or MetaCyc_GJWP_3008_MONOMER or MetaCyc_GJWP_3009_MONOMER

10. Selenomethionine:tRNAMet ligase (AMP-forming), EC 6.1.1.10
   diphosphate(3-) + AMP + Sem-tRNA(Met) <-> L-selenomethionine + ATP + tRNA(Met)  (intracellular)
   Genes: ECS88_2256

11. 5-methyltetrahydropteroyltri-L-glutamate:L-selenohomocysteine Se-methyltransferase, EC 2.1.1.13, 2.1.1.14
   5 H(+) + L-selenomethionine + tetrahydropteroyltri-L-glutamate(4-) <-> 5 H(+) + selenohomocysteine + 5-methyltetrahydropteroyltri-L-glutamate(4-)  (intracellular)
   Genes: ECS88_4257 or ECS88_4483 or MetaCyc_GJWP_4240_MONOMER

12. Se-methyl-L-selenocysteine methaneselenol-lyase (deaminating; pyruvate-forming), EC 4.4.1.16
   H2O + Se-methyl-L-selenocysteine zwitterion <-> NH4(+) + pyruvate + methylselenol  (intracellular)
   Genes: ECS88_1730

13. methaneselenol:NADP+ oxidoreductase, EC 1.8.1.9
   2 H2O + 2 NADP(+) + methylselenol <-> 2 H(+) + Methylselenic acid + 2 NADPH  (intracellular)
   Genes: ECS88_0917